A KEGG organism pathway
Organism: Lacinutrix sp. Bg11-31 (Prokaryotes > Bacteria > Bacteroidota > Lacinutrix)
Derived from the reference map by orthology, which does not show that the pathway is active here.

[Reaction sequence 1]
Step 1: Acetyl-CoA + Oxaloacetate <=> Citrate. Citrate + CoA <=> Acetyl-CoA + H2O + Oxaloacetate (R00351, EC 2.3.3.1). Catalysed by citrate synthase: gltA (CW733_09250).
Step 2: Citrate => Isocitrate. Citrate <=> cis-Aconitate + H2O (R01325, EC 4.2.1.3). Catalysed by aconitate hydratase: CW733_07650; aconitate hydratase 2 / 2-methylisocitrate dehydratase: CW733_07655. Then: Isocitrate <=> cis-Aconitate + H2O (R01900, EC 4.2.1.3). Catalysed by aconitate hydratase: CW733_07650; aconitate hydratase 2 / 2-methylisocitrate dehydratase: CW733_07655. Alternatively: Citrate <=> Isocitrate (R01324, EC 4.2.1.3). Catalysed by aconitate hydratase: CW733_07650; aconitate hydratase 2 / 2-methylisocitrate dehydratase: CW733_07655.
Step 3: Isocitrate => 2-Oxoglutarate. Isocitrate + NADP+ <=> Oxalosuccinate + NADPH + H+ (R01899, EC 1.1.1.42). Catalysed by isocitrate dehydrogenase: CW733_07435. Then: Oxalosuccinate <=> 2-Oxoglutarate + CO2 (R00268, EC 1.1.1.42). Catalysed by isocitrate dehydrogenase: CW733_07435. Alternatively: Isocitrate + NADP+ <=> 2-Oxoglutarate + CO2 + NADPH + H+ (R00267, EC 1.1.1.42). Catalysed by isocitrate dehydrogenase: CW733_07435.
Step 4: 2-Oxoglutarate + Enzyme N6-(lipoyl)lysine => [Dihydrolipoyllysine-residue succinyltransferase] S-succinyldihydrolipoyllysine. 2-Oxoglutarate + Thiamin diphosphate <=> 3-Carboxy-1-hydroxypropyl-ThPP + CO2 (R00621, EC 1.2.4.2). Catalysed by 2-oxoglutarate dehydrogenase E1 component: CW733_11035. Then: 3-Carboxy-1-hydroxypropyl-ThPP + Enzyme N6-(lipoyl)lysine <=> [Dihydrolipoyllysine-residue succinyltransferase] S-succinyldihydrolipoyllysine + Thiamin diphosphate (R03316, EC 1.2.4.2). Catalysed by 2-oxoglutarate dehydrogenase E1 component: CW733_11035. Alternatively: 2-Oxoglutarate + Enzyme N6-(lipoyl)lysine <=> [Dihydrolipoyllysine-residue succinyltransferase] S-succinyldihydrolipoyllysine + CO2 (R01700, EC 1.2.4.2). Catalysed by 2-oxoglutarate dehydrogenase E1 component: CW733_11035.
Step 5: [Dihydrolipoyllysine-residue succinyltransferase] S-succinyldihydrolipoyllysine => Succinyl-CoA + Enzyme N6-(dihydrolipoyl)lysine. Succinyl-CoA + Enzyme N6-(dihydrolipoyl)lysine <=> CoA + [Dihydrolipoyllysine-residue succinyltransferase] S-succinyldihydrolipoyllysine (R02570, EC 2.3.1.61). Catalysed by 2-oxoglutarate dehydrogenase E2 component (dihydrolipoamide succinyltransferase): CW733_08595, CW733_11025, CW733_15410.
Step 6: Enzyme N6-(dihydrolipoyl)lysine => Enzyme N6-(lipoyl)lysine. Enzyme N6-(dihydrolipoyl)lysine + NAD+ <=> Enzyme N6-(lipoyl)lysine + NADH + H+ (R07618, EC 1.8.1.4). Catalysed by dihydrolipoyl dehydrogenase: lpdA (CW733_03365), lpdA (CW733_05725).
Step 7: Succinyl-CoA <=> Succinate. ATP + Succinate + CoA <=> ADP + Orthophosphate + Succinyl-CoA (R00405, EC 6.2.1.5). Catalysed by succinyl-CoA synthetase alpha subunit: CW733_04065; succinyl-CoA synthetase beta subunit: CW733_00480.
Step 8: Succinate <=> Fumarate. Quinone + Succinate <=> Hydroquinone + Fumarate (R02164, EC 1.3.5.1). Catalysed by succinate dehydrogenase flavoprotein subunit: sdhA (CW733_11730); succinate dehydrogenase iron-sulfur subunit: CW733_11725; succinate dehydrogenase cytochrome b subunit: CW733_11735.
Step 9: Fumarate <=> (S)-Malate. (S)-Malate <=> Fumarate + H2O (R01082, EC 4.2.1.2). Catalysed by fumarate hydratase, class II: fumC (CW733_03735).
Step 10: (S)-Malate => Oxaloacetate. (S)-Malate + NAD+ <=> Oxaloacetate + NADH + H+ (R00342, EC 1.1.1.37). Catalysed by malate dehydrogenase: mdh (CW733_09120). Alternatively: (S)-Malate + Quinone <=> Oxaloacetate + Hydroquinone (R00361, EC 1.1.5.4). Catalysed by malate dehydrogenase (quinone): mqo (CW733_06970).

[Reaction sequence 2]
Step 1: Glycerone phosphate <=> D-Glyceraldehyde 3-phosphate. D-Glyceraldehyde 3-phosphate <=> Glycerone phosphate (R01015, EC 5.3.1.1). Catalysed by triosephosphate isomerase (TIM): CW733_08965.
Step 2: D-Glyceraldehyde 3-phosphate <=> 3-Phospho-D-glyceroyl phosphate. D-Glyceraldehyde 3-phosphate + Orthophosphate + NAD+ <=> 3-Phospho-D-glyceroyl phosphate + NADH + H+ (R01061, EC 1.2.1.12). Catalysed by glyceraldehyde 3-phosphate dehydrogenase (phosphorylating): gap (CW733_05155), CW733_07290, gap (CW733_09660).
Step 3: 3-Phospho-D-glyceroyl phosphate <=> 3-Phospho-D-glycerate. ATP + 3-Phospho-D-glycerate <=> ADP + 3-Phospho-D-glyceroyl phosphate (R01512, EC 2.7.2.3). Catalysed by phosphoglycerate kinase: pgk (CW733_12865).
Step 4: 3-Phospho-D-glycerate <=> 2-Phospho-D-glycerate. 2-Phospho-D-glycerate <=> 3-Phospho-D-glycerate (R01518, EC 5.4.2.11, 5.4.2.12). Catalysed by 2,3-bisphosphoglycerate-dependent phosphoglycerate mutase: CW733_06990; 2,3-bisphosphoglycerate-independent phosphoglycerate mutase: CW733_15625.
Step 5: 2-Phospho-D-glycerate <=> Phosphoenolpyruvate. 2-Phospho-D-glycerate <=> Phosphoenolpyruvate + H2O (R00658, EC 4.2.1.11). Catalysed by enolase 1/2/3: CW733_09255.
Step 6: Phosphoenolpyruvate => Pyruvate. ATP + Pyruvate <=> ADP + Phosphoenolpyruvate (R00200, EC 2.7.1.40). Catalysed by pyruvate kinase: pyk (CW733_12455).

[Reaction sequence 3]
Step 1: D-Fructose 6-phosphate + D-Glyceraldehyde 3-phosphate <=> D-Erythrose 4-phosphate + D-Xylulose 5-phosphate (R01067, EC 2.2.1.1). Catalysed by transketolase: CW733_07560, CW733_07565.
Step 2: D-Erythrose 4-phosphate + D-Fructose 6-phosphate <=> Sedoheptulose 7-phosphate + D-Glyceraldehyde 3-phosphate. Sedoheptulose 7-phosphate + D-Glyceraldehyde 3-phosphate <=> D-Erythrose 4-phosphate + D-Fructose 6-phosphate (R08575, EC 2.2.1.2). Catalysed by transaldolase: fsa (CW733_06890).
Step 3: Sedoheptulose 7-phosphate + D-Glyceraldehyde 3-phosphate <=> D-Ribose 5-phosphate + D-Xylulose 5-phosphate (R01641, EC 2.2.1.1). Catalysed by transketolase: CW733_07560, CW733_07565.
Step 4: D-Xylulose 5-phosphate <=> D-Ribulose 5-phosphate. D-Ribulose 5-phosphate <=> D-Xylulose 5-phosphate (R01529, EC 5.1.3.1). Catalysed by ribulose-phosphate 3-epimerase: CW733_09830.
Step 5: D-Ribulose 5-phosphate <=> D-Ribose 5-phosphate. D-Ribose 5-phosphate <=> D-Ribulose 5-phosphate (R01056, EC 5.3.1.6). Catalysed by ribose 5-phosphate isomerase B: rpiB (CW733_12990).

[Reaction sequence 4]
Step 1: Acetyl-CoA + Oxaloacetate <=> Citrate. Reaction R00351 (gltA), as in step 1 of reaction sequence 1.
Step 2: Citrate => cis-Aconitate. Reaction R01325 (CW733_07650, CW733_07655), as in step 2 of reaction sequence 1.
Step 3: cis-Aconitate => Isocitrate. Reaction R01900 (CW733_07650, CW733_07655), as in step 2 of reaction sequence 1.
Step 4: Isocitrate => Glyoxylate. Isocitrate <=> Succinate + Glyoxylate (R00479, EC 4.1.3.1). Catalysed by isocitrate/methylisocitrate lyase: CW733_14210.
Step 5: Acetyl-CoA + Glyoxylate <=> (S)-Malate. (S)-Malate + CoA <=> Acetyl-CoA + H2O + Glyoxylate (R00472, EC 2.3.3.9). Catalysed by malate synthase: CW733_14205.
Step 6: (S)-Malate <=> Oxaloacetate. Reaction R00342 (mdh), as in step 10 of reaction sequence 1.

[Reaction sequence 5]
Step 1: Glycine + Lipoylprotein <=> [Protein]-S8-aminomethyldihydrolipoyllysine + CO2 (R03425, EC 1.4.4.2). Catalysed by glycine cleavage system P protein (glycine dehydrogenase): gcvP (CW733_15150).
Step 2: [Protein]-S8-aminomethyldihydrolipoyllysine + Tetrahydrofolate <=> Dihydrolipoylprotein + 5,10-Methylenetetrahydrofolate + Ammonia (R04125, EC 2.1.2.10). Catalysed by glycine cleavage system T protein (aminomethyltransferase): gcvT (CW733_05395).
Step 3: Dihydrolipoylprotein => Lipoylprotein. Dihydrolipoylprotein + NAD+ <=> Lipoylprotein + NADH + H+ (R03815, EC 1.8.1.4). Catalysed by dihydrolipoyl dehydrogenase: lpdA.
Step 4: From the substrate of step 2: Glycine + Tetrahydrofolate => Ammonia + 5,10-Methylenetetrahydrofolate. Glycine + Tetrahydrofolate + NAD+ <=> 5,10-Methylenetetrahydrofolate + Ammonia + CO2 + NADH + H+ (R01221, EC 1.4.1.27). Catalysed by glycine cleavage system P protein (glycine dehydrogenase): gcvP; dihydrolipoyl dehydrogenase: lpdA; glycine cleavage system T protein (aminomethyltransferase): gcvT; glycine cleavage system H protein: gcvH (CW733_14595).

[Reaction sequence 6]
Step 1: 3-Phospho-D-glycerate => 3-Phosphonooxypyruvate. 3-Phospho-D-glycerate + NAD+ <=> 3-Phosphonooxypyruvate + NADH + H+ (R01513, EC 1.1.1.95). Catalysed by D-3-phosphoglycerate dehydrogenase / 2-oxoglutarate reductase: CW733_03900, CW733_11365.
Step 2: 3-Phosphonooxypyruvate => O-Phospho-L-serine. O-Phospho-L-serine + 2-Oxoglutarate <=> 3-Phosphonooxypyruvate + L-Glutamate (R04173, EC 2.6.1.52). Catalysed by phosphoserine aminotransferase: CW733_03905.
Step 3: O-Phospho-L-serine => L-Serine. O-Phospho-L-serine + H2O <=> L-Serine + Orthophosphate (R00582, EC 3.1.3.3). Catalysed by phosphoserine phosphatase: serB (CW733_05100).

[Reaction sequence 7 (genes listed for only part of it)]
Step 1: CO2 + D-Ribulose 1,5-bisphosphate => 3-Phospho-D-glycerate. Reaction R00024. No gene is listed for this step.
Step 2: 3-Phospho-D-glycerate <=> 3-Phospho-D-glyceroyl phosphate. Reaction R01512 (pgk), as in step 3 of reaction sequence 2.
Step 3: 3-Phospho-D-glyceroyl phosphate <=> D-Glyceraldehyde 3-phosphate. Reaction R01061 (gap, CW733_07290), as in step 2 of reaction sequence 2.
Step 4: D-Glyceraldehyde 3-phosphate <=> Glycerone phosphate. Reaction R01015 (CW733_08965), as in step 1 of reaction sequence 2.
Step 5: D-Glyceraldehyde 3-phosphate + Glycerone phosphate <=> D-Fructose 1,6-bisphosphate. D-Fructose 1,6-bisphosphate <=> Glycerone phosphate + D-Glyceraldehyde 3-phosphate (R01068, EC 4.1.2.13). Catalysed by fructose-bisphosphate aldolase, class II: CW733_09785.
Step 6: D-Fructose 1,6-bisphosphate => D-Fructose 6-phosphate. D-Fructose 1,6-bisphosphate + H2O <=> D-Fructose 6-phosphate + Orthophosphate (R00762, EC 3.1.3.11). Catalysed by fructose-1,6-bisphosphatase I: CW733_11415.
Step 7: D-Fructose 6-phosphate + D-Glyceraldehyde 3-phosphate <=> D-Erythrose 4-phosphate + D-Xylulose 5-phosphate. Reaction R01067 (CW733_07560, CW733_07565), as in step 1 of reaction sequence 3.
Step 8: D-Erythrose 4-phosphate + Glycerone phosphate => Sedoheptulose 1,7-bisphosphate. Sedoheptulose 1,7-bisphosphate <=> Glycerone phosphate + D-Erythrose 4-phosphate (R01829, EC 4.1.2.13). Catalysed by fructose-bisphosphate aldolase, class II: CW733_09785.
Step 9: From the product of step 7: D-Erythrose 4-phosphate + D-Fructose 6-phosphate <=> Sedoheptulose 7-phosphate + D-Glyceraldehyde 3-phosphate. Reaction R08575 (fsa), as in step 2 of reaction sequence 3.
Step 10: From the product of step 8: Sedoheptulose 1,7-bisphosphate => Sedoheptulose 7-phosphate. Reaction R01845. No gene is listed for this step.
Step 11: Sedoheptulose 7-phosphate + D-Glyceraldehyde 3-phosphate <=> D-Ribose 5-phosphate + D-Xylulose 5-phosphate. Reaction R01641 (CW733_07560, CW733_07565), as in step 3 of reaction sequence 3.
Step 12: D-Ribose 5-phosphate <=> D-Ribulose 5-phosphate. Reaction R01056 (rpiB), as in step 5 of reaction sequence 3.
Step 13: From the product of step 11: D-Xylulose 5-phosphate <=> D-Ribulose 5-phosphate. Reaction R01529 (CW733_09830), as in step 4 of reaction sequence 3.
Step 14: D-Ribulose 5-phosphate => D-Ribulose 1,5-bisphosphate. Reaction R01523. No gene is listed for this step.

[Reaction sequence 8 (genes listed for only part of it)]
Step 1: alpha-D-Glucose => alpha-D-Glucose 6-phosphate. Reaction R01786 or R02189 or R09085. No gene is listed for this step.
Step 2: alpha-D-Glucose 6-phosphate <=> D-Fructose 6-phosphate (R13199, EC 5.3.1.9). Catalysed by glucose-6-phosphate isomerase: CW733_13695.
Step 3: D-Fructose 6-phosphate => D-Fructose 1,6-bisphosphate. ATP + D-Fructose 6-phosphate <=> ADP + D-Fructose 1,6-bisphosphate (R00756, EC 2.7.1.11). Catalysed by 6-phosphofructokinase 1: pfkA (CW733_05160).
Step 4: D-Fructose 1,6-bisphosphate <=> Glycerone phosphate + D-Glyceraldehyde 3-phosphate. Reaction R01068 (CW733_09785), as in step 5 of reaction sequence 7.
Step 5: Glycerone phosphate <=> D-Glyceraldehyde 3-phosphate. Reaction R01015 (CW733_08965), as in step 1 of reaction sequence 2.
Step 6: D-Glyceraldehyde 3-phosphate <=> 3-Phospho-D-glyceroyl phosphate. Reaction R01061 (gap, CW733_07290), as in step 2 of reaction sequence 2.
Step 7: 3-Phospho-D-glyceroyl phosphate <=> 3-Phospho-D-glycerate. Reaction R01512 (pgk), as in step 3 of reaction sequence 2.
Step 8: 3-Phospho-D-glycerate <=> 2-Phospho-D-glycerate. Reaction R01518 (CW733_06990, CW733_15625), as in step 4 of reaction sequence 2.
Step 9: 2-Phospho-D-glycerate <=> Phosphoenolpyruvate. Reaction R00658 (CW733_09255), as in step 5 of reaction sequence 2.
Step 10: Phosphoenolpyruvate => Pyruvate. Reaction R00200 (pyk), as in step 6 of reaction sequence 2.

[Reaction sequence 9 (genes listed for only part of it)]
Step 1: Acetyl-CoA <=> Pyruvate. Reaction R01196 or R10866. No gene is listed for this step.
Step 2: Pyruvate => Phosphoenolpyruvate. ATP + Pyruvate + H2O <=> AMP + Phosphoenolpyruvate + Orthophosphate (R00199, EC 2.7.9.2). Catalysed by pyruvate, water dikinase: CW733_04225.
Step 3: Phosphoenolpyruvate => Oxaloacetate. Orthophosphate + Oxaloacetate <=> H2O + Phosphoenolpyruvate + CO2 (R00345, EC 4.1.1.31). Catalysed by phosphoenolpyruvate carboxylase: CW733_10135.
* Alternative to steps 2-3: Pyruvate => Oxaloacetate. ATP + Pyruvate + HCO3- <=> ADP + Orthophosphate + Oxaloacetate (R00344, EC 6.4.1.1). Catalysed by pyruvate carboxylase: CW733_00365; pyruvate carboxylase subunit A: accC (CW733_05990).
Step 4: Oxaloacetate <=> (S)-Malate. Reaction R00342 (mdh), as in step 10 of reaction sequence 1.
Step 5: (S)-Malate <=> Fumarate. Reaction R01082 (fumC), as in step 9 of reaction sequence 1.
Step 6: Fumarate <=> Succinate. Reaction R02164 (sdhA, CW733_11725, CW733_11735), as in step 8 of reaction sequence 1.
Step 7: Succinate <=> Succinyl-CoA. Reaction R00405 (CW733_04065, CW733_00480), as in step 7 of reaction sequence 1.
Step 8: Succinyl-CoA <=> 2-Oxoglutarate. Reaction R01197. No gene is listed for this step.
Step 9: 2-Oxoglutarate <=> Isocitrate. Reaction R00267 (CW733_07435), as in step 3 of reaction sequence 1.
Step 10: Isocitrate => cis-Aconitate. Reaction R01900 (CW733_07650, CW733_07655), as in step 2 of reaction sequence 1.
Step 11: cis-Aconitate => Citrate. Reaction R01325 (CW733_07650, CW733_07655), as in step 2 of reaction sequence 1.
Step 12: Citrate => (3S)-Citryl-CoA. Reaction R01322. No gene is listed for this step.
Step 13: (3S)-Citryl-CoA => Oxaloacetate + Acetyl-CoA. Reaction R00354. No gene is listed for this step.

[Reaction sequence 10 (genes listed for only part of it)]
Step 1: Glycine => L-Serine. 5,10-Methylenetetrahydrofolate + Glycine + H2O <=> Tetrahydrofolate + L-Serine (R00945, EC 2.1.2.1). Catalysed by glycine hydroxymethyltransferase: glyA (CW733_06920).
Step 2: L-Serine => Hydroxypyruvate. L-Serine + Glyoxylate <=> Hydroxypyruvate + Glycine (R00588, EC 2.6.1.45). Catalysed by alanine-glyoxylate transaminase / serine-glyoxylate transaminase / serine-pyruvate transaminase: CW733_14215.
Step 3: Hydroxypyruvate => D-Glycerate. Reaction R01388. No gene is listed for this step.
Step 4: D-Glycerate => 2-Phospho-D-glycerate. Reaction R08572. No gene is listed for this step.
Step 5: 2-Phospho-D-glycerate <=> Phosphoenolpyruvate. Reaction R00658 (CW733_09255), as in step 5 of reaction sequence 2.
Step 6: Phosphoenolpyruvate => Oxaloacetate. Reaction R00345 (CW733_10135), as in step 3 of reaction sequence 9.
Step 7: Oxaloacetate <=> (S)-Malate. Reaction R00342 (mdh), as in step 10 of reaction sequence 1.
Step 8: (S)-Malate => L-Malyl-CoA. Reaction R01256. No gene is listed for this step.
Step 9: L-Malyl-CoA <=> Glyoxylate. Reaction R00473. No gene is listed for this step.
Step 10: Glyoxylate => Glycine. Reaction R00588 (CW733_14215), as in step 2 of reaction sequence 10.

[Reaction sequence 11]
Step 1: Propanoyl-CoA => (S)-Methylmalonyl-CoA. ATP + Propanoyl-CoA + HCO3- <=> ADP + Orthophosphate + (S)-Methylmalonyl-CoA (R01859, EC 6.4.1.3). Catalysed by propionyl-CoA carboxylase beta subunit: CW733_05995.
Step 2: (S)-Methylmalonyl-CoA => (R)-Methylmalonyl-CoA. (R)-Methylmalonyl-CoA <=> (S)-Methylmalonyl-CoA (R02765, EC 5.1.99.1). Catalysed by methylmalonyl-CoA/ethylmalonyl-CoA epimerase: mce (CW733_13115).
Step 3: (R)-Methylmalonyl-CoA <=> Succinyl-CoA (R00833, EC 5.4.99.2). Catalysed by methylmalonyl-CoA mutase: CW733_01655, CW733_01665.

[Further reactions]
* Acetyl-CoA => Malonyl-CoA. ATP + Acetyl-CoA + HCO3- <=> ADP + Orthophosphate + Malonyl-CoA (R00742, EC 6.4.1.2). Catalysed by acetyl-CoA carboxylase, biotin carboxylase subunit: accC (CW733_13165); acetyl-CoA carboxylase carboxyl transferase subunit alpha: CW733_07540; acetyl-CoA carboxylase carboxyl transferase subunit beta: accD (CW733_09790); acetyl-CoA carboxylase biotin carboxyl carrier protein: CW733_13160.
* Crotonoyl-CoA <=> (S)-3-Hydroxybutanoyl-CoA. (S)-3-Hydroxybutanoyl-CoA <=> Crotonoyl-CoA + H2O (R03026, EC 4.2.1.150). Catalysed by short-chain-enoyl-CoA hydratase: CW733_12040.
* (S)-3-Hydroxybutanoyl-CoA <=> Acetoacetyl-CoA. (S)-3-Hydroxybutanoyl-CoA + NAD+ <=> Acetoacetyl-CoA + NADH + H+ (R01975, EC 1.1.1.35). Catalysed by 3-hydroxyacyl-CoA dehydrogenase: CW733_02025.
* Acetoacetyl-CoA <=> Acetyl-CoA. 2 Acetyl-CoA <=> CoA + Acetoacetyl-CoA (R00238, EC 2.3.1.9). Catalysed by acetyl-CoA C-acetyltransferase: CW733_05235.
* (2S)-Ethylmalonyl-CoA <=> (2R)-Ethylmalonyl-CoA (R09979, EC 5.1.99.1). Catalysed by methylmalonyl-CoA/ethylmalonyl-CoA epimerase: mce.
* Glyoxylate + L-Glutamate => 2-Oxoglutarate + Glycine. Glycine + 2-Oxoglutarate <=> Glyoxylate + L-Glutamate (R00372, EC 2.6.1.44). Catalysed by alanine-glyoxylate transaminase / serine-glyoxylate transaminase / serine-pyruvate transaminase: CW733_14215.
* Glyoxylate => Glycine. L-Alanine + Glyoxylate <=> Pyruvate + Glycine (R00369, EC 2.6.1.44). Catalysed by alanine-glyoxylate transaminase / serine-glyoxylate transaminase / serine-pyruvate transaminase: CW733_14215.
* Acetate => Acetyl-CoA. ATP + Acetate + CoA <=> AMP + Diphosphate + Acetyl-CoA (R00235, EC 6.2.1.1). Catalysed by acetyl-CoA synthetase: acs (CW733_06155).
* 10-Formyltetrahydrofolate => 5,10-Methenyltetrahydrofolate. 5,10-Methenyltetrahydrofolate + H2O <=> 10-Formyltetrahydrofolate + H+ (R01655, EC 3.5.4.9). Catalysed by methylenetetrahydrofolate dehydrogenase (NADP+) / methenyltetrahydrofolate cyclohydrolase: CW733_09195.
* 5,10-Methenyltetrahydrofolate => 5,10-Methylenetetrahydrofolate. 5,10-Methylenetetrahydrofolate + NADP+ <=> 5,10-Methenyltetrahydrofolate + NADPH (R01220, EC 1.5.1.5). Catalysed by methylenetetrahydrofolate dehydrogenase (NADP+) / methenyltetrahydrofolate cyclohydrolase: CW733_09195.
* 5,10-Methylenetetrahydrofolate => 5-Methyltetrahydrofolate. 5-Methyltetrahydrofolate + NAD+ <=> 5,10-Methylenetetrahydrofolate + NADH + H+ (R07168, EC 1.5.1.54). Catalysed by methylenetetrahydrofolate reductase (NADH): metF (CW733_15760).
* Oxaloacetate => Phosphoenolpyruvate. ATP + Oxaloacetate <=> ADP + Phosphoenolpyruvate + CO2 (R00341, EC 4.1.1.49). Catalysed by phosphoenolpyruvate carboxykinase (ATP): pckA (CW733_10975).
* (S)-Malate <=> Pyruvate + CO2. (S)-Malate + NADP+ <=> Pyruvate + CO2 + NADPH + H+ (R00216, EC 1.1.1.40). Catalysed by malate dehydrogenase (oxaloacetate-decarboxylating)(NADP+): CW733_14580.
* L-Serine => O-Acetyl-L-serine. L-Serine + Acetyl-CoA <=> O-Acetyl-L-serine + CoA (R00586, EC 2.3.1.30). Catalysed by serine O-acetyltransferase: CW733_07970, CW733_15815.
* D-Ribose 5-phosphate <=> 5-Phospho-alpha-D-ribose 1-diphosphate. ATP + D-Ribose 5-phosphate <=> AMP + 5-Phospho-alpha-D-ribose 1-diphosphate (R01049, EC 2.7.6.1). Catalysed by ribose-phosphate pyrophosphokinase: CW733_11305.
* (Z)-But-2-ene-1,2,3-tricarboxylate <=> (2S,3R)-3-Hydroxybutane-1,2,3-tricarboxylate. (2S,3R)-3-Hydroxybutane-1,2,3-tricarboxylate <=> (Z)-But-2-ene-1,2,3-tricarboxylate + H2O (R04425, EC 4.2.1.99). Catalysed by aconitate hydratase 2 / 2-methylisocitrate dehydratase: CW733_07655; aconitate hydratase A / 2-methylisocitrate dehydratase: CW733_07650.
* Pyruvate => Acetyl-CoA. Pyruvate + CoA + NAD+ <=> Acetyl-CoA + CO2 + NADH + H+ (R00209, EC 1.2.1.104). Catalysed by pyruvate dehydrogenase E1 component subunit alpha: pdhA (CW733_00105); pyruvate dehydrogenase E1 component subunit beta: CW733_14985; dihydrolipoyl dehydrogenase: lpdA; pyruvate dehydrogenase E2 component (dihydrolipoyllysine-residue acetyltransferase): CW733_00110.
* Crotonoyl-CoA => Butanoyl-CoA. Butanoyl-CoA + NAD+ <=> Crotonoyl-CoA + NADH + H+ (R01171, EC 1.3.1.44). Catalysed by enoyl-[acyl-carrier protein] reductase / trans-2-enoyl-CoA reductase (NAD+): CW733_03370.
* (S)-3-Hydroxybutanoyl-CoA <=> Acetoacetyl-CoA. (S)-3-Hydroxybutanoyl-CoA + NADP+ <=> Acetoacetyl-CoA + NADPH + H+ (R01976, EC 1.1.1.157). Catalysed by 3-hydroxybutyryl-CoA dehydrogenase: CW733_07045, CW733_15375.
* 2-Oxoglutarate => Succinyl-CoA. 2-Oxoglutarate + CoA + NAD+ <=> Succinyl-CoA + CO2 + NADH + H+ (R08549, EC 1.2.1.105). Catalysed by 2-oxoglutarate dehydrogenase E1 component: CW733_11035; dihydrolipoyl dehydrogenase: lpdA; 2-oxoglutarate dehydrogenase E2 component (dihydrolipoamide succinyltransferase): CW733_08595, CW733_11025, CW733_15410.
* alpha-D-Glucose 6-phosphate <=> beta-D-Fructose 6-phosphate (R02740, EC 5.3.1.9). Catalysed by glucose-6-phosphate isomerase: CW733_13695.
* L-Serine => Ammonia + Pyruvate. L-Serine <=> Pyruvate + Ammonia (R00220, EC 4.3.1.17, 4.3.1.19). Catalysed by L-serine dehydratase: CW733_03505; threonine dehydratase: CW733_04765, CW733_10215.

This pathway is Carbon metabolism - Lacinutrix sp. Bg11-31.
KEGG pathway laci01200
Class: Pathway map

Carbon metabolism is the most basic aspect of life. This map presents an overall view of central carbon metabolism, where the number of carbons is shown for each compound denoted by a circle, excluding a cofactor (CoA, CoM, THF, or THMPT) that is replaced by an asterisk. The map contains carbon utilization pathways of glycolysis (map00010), pentose phosphate pathway (map00030), and citrate cycle (map00020), and six known carbon fixation pathways (map00710 and map00720) as well as some pathways of methane metabolism (map00680). The six carbon fixation pathways are: (1) reductive pentose phosphate cycle (Calvin cycle) in plants and cyanobacteria that perform oxygenic photosynthesis, (2) reductive citrate cycle in photosynthetic green sulfur bacteria and some chemolithoautotrophs, (3) 3-hydroxypropionate bi-cycle in photosynthetic green nonsulfur bacteria, two variants of 4-hydroxybutyrate pathways in Crenarchaeota called (4) hydroxypropionate-hydroxybutyrate cycle and (5) dicarboxylate-hydroxybutyrate cycle, and (6) reductive acetyl-CoA pathway in methanogenic bacteria.

[Modules complete in this genome]
* Serine biosynthesis, glycerate-3P => serine (M00020)
* Citrate cycle, first carbon oxidation, oxaloacetate => 2-oxoglutarate (M00010)
* Citrate cycle, second carbon oxidation, 2-oxoglutarate => oxaloacetate (M00011)
* Glyoxylate cycle (M00012)
* Glycolysis, core module involving three-carbon compounds (M00002)
* PRPP biosynthesis, ribose-5P => PRPP (M00005)
* Pentose phosphate pathway, non-oxidative phase, fructose-6P => ribose-5P (M00007)
* Citrate cycle (TCA cycle, Krebs cycle) (M00009)
* Glycine cleavage system (M00621)
* CAM (Crassulacean acid metabolism), dark (M00168)
* Pyruvate oxidation, pyruvate => acetyl-CoA (M00307)
